One subsystem of Path2Models BMID000000140234, a genome-scale metabolic model of Variovorax paradoxus (strain S110): 4 reactions and 9 genes.
The model assigns no subsystems; reactions are grouped by the KEGG pathway of their KEGG reaction, so a group may be only a fragment of its pathway. Arrows are two-way because the pipeline did not curate directions.

1. 5-fluoromuconolactone lactonohydrolase, EC 3.1.1.45
   H2O + 5-Fluoromuconolactone ⇌ 2 H(+) + maleylacetate + fluoride  (intracellular)
   Genes: Vapar_1548 or Vapar_4930 or Vapar_5380 or Vapar_5412

2. 4-fluoromuconolactone lactonohydrolase, EC 3.1.1.45
   H2O + 4-Fluoromuconolactone ⇌ 2 H(+) + maleylacetate + fluoride  (intracellular)
   Genes: Vapar_1548 or Vapar_4930 or Vapar_5380 or Vapar_5412

3. 4-fluoromuconolactone lyase (decyclizing), EC 5.5.1.1
   H(+) + 3-Fluoro-cis,cis-muconate ⇌ 4-Fluoromuconolactone  (intracellular)
   Genes: Vapar_6060

4. 3,5-dibromo-4-hydroxybenzamide hydro-lyase (nitrile-forming), EC 4.2.1.84
   H2O + 3,5-dibromo-4-oxidobenzonitrile(1-) ⇌ 3,5-Dibromo-4-hydroxybenzamide  (intracellular)
   Genes: Vapar_1665 or Vapar_1666 or Vapar_2111 or Vapar_2112

Subsystem: Fluorobenzoate degradation